Biosynthesis of unsaturated fatty acids - Rheinheimera sp. F8
KEGG pathway rhei01040
Organism: Rheinheimera sp. F8 (Prokaryotes > Bacteria > other Gammaproteobacteria > Rheinheimera)
Derived from the reference map by orthology, which does not show that the pathway is active here.
Class: Metabolism > Lipid metabolism

Reactions
Palmitoyl-CoA => Hexadecanoic acid. Palmitoyl-CoA + H2O <=> CoA + Hexadecanoic acid (R01274, EC 3.1.2.2, 3.1.2.-). Catalysed by acyl-CoA thioesterase I: ATY27_03900, ATY27_13040.
Links Stearoyl-CoA and Oleoyl-CoA. Stearoyl-CoA + NADPH + H+ + Oxygen <=> Oleoyl-CoA + NADP+ + 2 H2O (R12048, EC 1.14.19.-). Catalysed by NADPH-dependent stearoyl-CoA 9-desaturase: ATY27_04850, ATY27_12095; stearoyl-CoA 9-desaturase NADPH oxidoreductase: ATY27_04855, ATY27_12090.
